One subsystem of AGORA2 Enterococcus faecium E2620, a genome-scale metabolic model of Enterococcus faecium E2620, version 2.01: 3 reactions and 3 genes.

1. lacaldehyde reductase (S-propane-1,2-diol forming), EC 1.1.1.77
   H+ + (S)-lactaldehyde + NADH <-> (S)-propane-1,2-diol + NAD+  (cytosol)
   Genes: OKI_RS16405

2. tartronate semialdehyde reductase irreversible
   2-Hydroxy-3-oxopropanoate + H+ + NADH -> D-glycerate + NAD+  (cytosol)
   Genes: OKI_RS12255 or OKI_RS08815

3. tartronate semialdehyde reductase, NADP, EC 1.1.1.60
   2-Hydroxy-3-oxopropanoate + H+ + NADPH <-> D-glycerate + NADP+  (cytosol)
   Genes: OKI_RS12255 or OKI_RS08815

Subsystem: Glyoxylate and dicarboxylate metabolism